Glycine and Serine Metabolism in Gluconobacter oxydans 621H
Subsystem of EMBL GEMs Gluconobacter oxydans 621H, a genome-scale metabolic model of Gluconobacter oxydans 621H. It holds 8 reactions and 8 genes.
The model file names no subsystems; reactions are grouped by the subsystem or pathway that their identifiers have in BiGG, VMH, KEGG or MetaCyc, so a group may be only a fragment of its pathway.

1. D-serine dehydrogenase (DSERDHr)
   NADP+ + D-Serine <=> 2-Aminomalonate semialdehyde + H+ + NADPH  (cytosol)
   Genes: WP_011252994.1

2. L-serine dehydrogenase (LSERDHr), EC 1.1.1.276
   NADP+ + L-Serine <=> 2-Aminomalonate semialdehyde + H+ + NADPH  (cytosol)
   Genes: WP_011252994.1

3. Phosphoglycerate dehydrogenase (PGCD), EC 1.1.1.95
   3-Phospho-D-glycerate + NAD+ => 3-Phosphohydroxypyruvate + H+ + NADH  (cytosol)
   Genes: WP_011251666.1 or WP_011251810.1

4. Phosphoserine transaminase (PSERT), EC 2.6.1.52
   3-Phosphohydroxypyruvate + L-Glutamate => 2-Oxoglutarate + O-Phospho-L-serine  (cytosol)
   Genes: WP_011252982.1

5. Phosphoserine phosphatase (L-serine) (PSP_L), EC 3.1.3.3
   H2O + O-Phospho-L-serine => Phosphate + L-Serine  (cytosol)
   Genes: WP_011252646.1

6. Glycine hydroxymethyltransferase, reversible (GHMT2r), EC 2.1.2.1
   L-Serine + 5,6,7,8-Tetrahydrofolate <=> Glycine + H2O + 5,10-Methylenetetrahydrofolate  (cytosol)
   Genes: WP_011253813.1

7. Glycine C-acetyltransferase (GLYAT), EC 2.3.1.37
   Acetyl-CoA + Glycine <=> L-2-Amino-3-oxobutanoate + CoA  (cytosol)

8. L-serine deaminase (SERD_L), EC 4.3.1.19
   L-Serine => Ammonium + Pyruvate  (cytosol)
   Genes: WP_011251911.1 or WP_011252364.1

Genes: WP_011252994.1, WP_011253813.1, WP_011251666.1, WP_011251810.1, WP_011252982.1, WP_011252646.1, WP_011251911.1, WP_011252364.1